ketogluconate metabolism in Pseudomonas putida KT2440
Subsystem of RA8 (SystemsBioinformatics/pub-data), a genome-scale metabolic model of Pseudomonas putida KT2440. It holds 4 reactions and 4 genes.

1. 2,5-diketo-D-gluconate reductase (YIAE1-RXN)
   2,5-didehydro-D-gluconate + NADPH + H+ -> 5-dehydro-D-gluconate + NADP+  (system)
   Genes: PP_1261 or PP_3376

2. 2-keto-D-gluconate reductase (1.1.1.215-RXN), EC 1.1.1.215
   2-keto-D-gluconate + NADPH + H+ -> D-gluconate + NADP+  (system)
   Genes: PP_1261 or PP_3376

3. 2,5-diketo-D-gluconate reductase;2,5-didehydrogluconate reductase (2-keto-L-gulonate forming) (RXN0-7020), EC 1.1.1.346
   2,5-didehydro-D-gluconate + NADPH + H+ -> 2-keto-L-gulonate + NADP+  (system)
   Genes: PP_2368 or PP_3671
   Evidence: PMID 3597405, 10427017, 9618487

4. 2-keto-L-gulonate reductase (RXN0-7021)
   2-keto-L-gulonate + NADPH + H+ -> L-idonate + NADP+  (system)
   Genes: PP_1261 or PP_3376
   Evidence: PMID 10427017

Genes: PP_1261, PP_3376, PP_2368, PP_3671